mevalonate pathway IV (archaea) in an organism or community that the file does not name
Subsystem of L_lactis_3A (DriesClose/Validation-PaRMMoSaHN), a genome-scale metabolic model of an organism or community that the file does not name. It holds 10 reactions and 6 genes.

reaction | equation | compartment | EC | gene rule | PMID
Acetyl-CoA:acetyl-CoA C-acetyltransferase | 2 Acetyl-CoA <=> CoA + Acetoacetyl-CoA | cytosol | 2.3.1.16, 2.3.1.9 | EABAIN_08110 or EABAIN_09725 | -
acetyl-CoA:acetoacetyl-CoA C-acetyltransferase (thioester-hydrolysing, carboxymethyl-forming) | H2O + Acetyl-CoA + Acetoacetyl-CoA => H+ + CoA + HMG-CoA | cytosol | 2.3.3.10, 4.1.3.5 | EABAIN_08115 | -
(R)-Mevalonate:NADP+ oxidoreductase (CoA acylating) | 2 H+ + 2 NADPH + HMG-CoA => 2 NADP + CoA + Mevalonic acid | cytosol | 1.1.1.34 | EABAIN_08105 | -
ATP:(R)-mevalonate 5-phosphotransferase | ATP + Mevalonic acid => H+ + ADP + 5-phosphomevalonate | cytosol | 2.7.1.36 | EABAIN_02225 | -
phosphomevalonate dehydratase | 5-phosphomevalonate => H2O + trans-anhydromevalonate 5-phosphate-c0 | cytosol | - | - | -
anhydromevalonate phosphate decarboxylase | H+ + trans-anhydromevalonate 5-phosphate-c0 => CO2 + Isopentenyl phosphate | cytosol | 4.1.1.33 | - | -
Isopentenyl phosphate isomerase | Isopentenyl phosphate <=> DMAP | cytosol | 5.3.3.2 | EABAIN_02240 | -
isopentenyl phosphate kinase | H+ + ATP + Isopentenyl phosphate <=> ADP + Isopentenyldiphosphate | cytosol | 2.7.4.26 | - | -
Isopentenyl-diphosphate delta3-delta2-isomerase | Isopentenyldiphosphate <=> DMAPP | cytosol | 5.3.3.2 | EABAIN_02240 | -
butanoyl-CoA:acetyl-CoA C-butanoyltransferase | Acetyl-CoA + Butyryl-CoA <=> CoA + 3-Oxohexanoyl-CoA | cytosol | 2.3.1.9, 2.3.1.16 | EABAIN_08110 or EABAIN_09725 | -

Genes: EABAIN_08110, EABAIN_09725, EABAIN_02240, EABAIN_08115, EABAIN_08105, EABAIN_02225